filtered-Reactions.tbl (DriesClose/Validation-PaRMMoSaHN): pyridoxal 5'-phosphate salvage II (plants)
Organism: an organism or community that the file does not name
3 reactions and 1 gene.

1. ATP:pyridoxal 5'-phosphotransferase, EC 2.7.1.35
   ATP + Pyridoxal → H+ + ADP + Pyridoxal phosphate  (cytosol)
   Genes: EABAIN_02400

2. ATP:pyridoxine 5'-phosphotransferase, EC 2.7.1.35
   ATP + Pyridoxol → H+ + ADP + Pyridoxine phosphate  (cytosol)
   Genes: EABAIN_02400

3. ATP:pyridoxal 5'-phosphotransferase, EC 2.7.1.35
   ATP + PM → H+ + ADP + Pyridoxamine phosphate  (cytosol)
   Genes: EABAIN_02400